Cardiolipin Biosynthesis CL(i-13:0/i-16:0/i-20:0/a-21:0) (SMP0058441, PW059366)

Organism: Homo sapiens
Category: Disease

Description:
Cardiolipin (CL) is an important component of the inner mitochondrial membrane where it constitutes about 20% of the total lipid composition. It is essential for the optimal function of numerous enzymes that are involved in mitochondrial energy metabolism. (Wikipedia) Cardiolipin biosynthesis occurs mainly in the mitochondria, but there also exists an alternative synthesis route for CDP-diacylglycerol that takes place in the endoplasmic reticulum. This second route may supplement this pathway. All membrane-localized enzymes are coloured dark green in the image. First, dihydroxyacetone phosphate (or glycerone phosphate) from glycolysis is used by the cytosolic enzyme glycerol-3-phosphate dehydrogenase [NAD(+)] to synthesize sn-glycerol 3-phosphate. Second, the mitochondrial outer membrane enzyme glycerol-3-phosphate acyltransferase esterifies an acyl-group to the sn-1 position of sn-glycerol 3-phosphate to form 1-acyl-sn-glycerol 3-phosphate (lysophosphatidic acid or LPA). Third, the enzyme 1-acyl-sn-glycerol-3-phosphate acyltransferase converts LPA into phosphatidic acid (PA or 1,2-diacyl-sn-glycerol 3-phosphate) by esterifying an acyl-group to the sn-2 position of the glycerol backbone. PA is then transferred to the inner mitochondrial membrane to continue cardiolipin synthesis. Fourth, magnesium-dependent phosphatidate cytidylyltransferase catalyzes the conversion of PA into CDP-diacylglycerol. Fifth, CDP-diacylglycerol--glycerol-3-phosphate 3-phosphatidyltransferase synthesizes phosphatidylglycerophosphate (PGP). Sixth, phosphatidylglycerophosphatase and protein-tyrosine phosphatase dephosphorylates PGP to form phosphatidylglycerol (PG). Last, cardiolipin synthase catalyzes the synthesis of cardiolipin by transferring a phosphatidyl group from a second CDP-diacylglycerol to PG. It requires a divalent metal cation cofactor. Newly synthesized cardiolipins undergo remodeling, a process carried out by the enzyme tafazzin. A mutated tafazzin gene disrupts this post-synthetic remodeling and causes Barth syndrome (BTHS), an X-linked human disease (PMID: 16973164). BTHS patients seem to lack acyl specificity and consequently, many potential cardiolipin species can exist (PMID: 16226238).

Steps:
1. NADH + Dihydroxyacetone phosphate + Hydrogen Ion => NAD + Glycerol 3-phosphate; catalysed by Glycerol-3-phosphate dehydrogenase [NAD(+)], cytoplasmic (GPD1)
2. Isotridecanoyl-CoA + Glycerol 3-phosphate => Coenzyme A + LPA(i-13:0/0:0); catalysed by Glycerol-3-phosphate acyltransferase 1, mitochondrial (GPAM)
3. LPA(i-13:0/0:0) + Isohexadecanoyl-CoA => Coenzyme A + PA(i-13:0/i-16:0); catalysed by 1-acyl-sn-glycerol-3-phosphate acyltransferase epsilon (AGPAT5)
4. PA(i-13:0/i-16:0) + Cytidine triphosphate => CDP-DG(i-13:0/i-16:0) + Pyrophosphate; catalysed by Phosphatidate cytidylyltransferase 2 (CDS2); EC 2.7.7.41
5. CDP-DG(i-13:0/i-16:0) + Glycerol 3-phosphate => Cytidine monophosphate + PGP(i-13:0/i-16:0); catalysed by CDP-diacylglycerol--glycerol-3-phosphate 3-phosphatidyltransferase, mitochondrial (PGS1); EC 2.7.8.5
6. Water + PGP(i-13:0/i-16:0) => PG(i-13:0/i-16:0) + Phosphate; catalysed by Phosphatidylglycerophosphatase and protein-tyrosine phosphatase 1 (PTPMT1)
7. PG(i-13:0/i-16:0) + CDP-DG(i-20:0/a-21:0) => Cytidine monophosphate + CL(i-13:0/i-16:0/i-20:0/a-21:0); catalysed by Cardiolipin synthase (CRLS1)

Linked pathways:
Glycolysis via Dihydroxyacetone phosphate

Proteins:
Phosphatidate cytidylyltransferase 2 (CDS2, O95674); Cardiolipin synthase (CRLS1, Q9UJA2); CDP-diacylglycerol--glycerol-3-phosphate 3-phosphatidyltransferase, mitochondrial (PGS1, Q32NB8); Glycerol-3-phosphate acyltransferase 1, mitochondrial (GPAM, Q9HCL2); Glycerol-3-phosphate dehydrogenase [NAD(+)], cytoplasmic (GPD1, P21695); Phosphatidylglycerophosphatase and protein-tyrosine phosphatase 1 (PTPMT1, Q8WUK0); 1-acyl-sn-glycerol-3-phosphate acyltransferase epsilon (AGPAT5, Q9NUQ2)

Metabolites:
CDP-DG(i-13:0/i-16:0); CDP-DG(i-20:0/a-21:0); CL(i-13:0/i-16:0/i-20:0/a-21:0); Coenzyme A; Cytidine monophosphate; Cytidine triphosphate; Dihydroxyacetone phosphate; Glycerol 3-phosphate; Hydrogen Ion; Isohexadecanoyl-CoA; Isotridecanoyl-CoA; LPA(i-13:0/0:0); NAD; NADH; PA(i-13:0/i-16:0); PG(i-13:0/i-16:0); PGP(i-13:0/i-16:0); Phosphate; Pyrophosphate; Water

References:
PMID 16678169, PMID 21173190, PMID 22409430, PMID 18238778, PMID 16460752, PMID 24549054, PMID 7772607, PMID 14702039, PMID 17974005